AGORA 1.03 Lactobacillus reuteri CF48-3A: Arginine and proline metabolism
Organism: Lactobacillus reuteri CF48-3A
12 reactions and 10 genes.

- 4-Guanidinobutanamide + H2O → 4-Guanidinobutanoate + Ammonium in the cytosol. amidase (EC 3.5.1.4), encoded by 525341.3.peg.550.
- H2O + 2-Phenylacetamide → Ammonium + phenylacetate in the cytosol. amidase (EC 3.5.1.11, 3.5.1.4), encoded by 525341.3.peg.550.
- Acetamide + H2O → acetate + Ammonium in the cytosol. amidase (EC 3.5.1.4), encoded by 525341.3.peg.550.
- Acrylamide + H2O → acrylate + Ammonium in the cytosol. amidase (EC 3.5.1.4), encoded by 525341.3.peg.550.
- L-argininium(1+) + H2O → L-citrulline + Ammonium in the cytosol. Arginine deiminase, encoded by 525341.3.peg.411.
- ATP + CO2 + Ammonium → ADP + Carbamoyl phosphate + 2 H+ in the cytosol. Carbamate kinase, encoded by 525341.3.peg.466.
- 2-Oxoglutarate + erythro-4-hydroxy-L-glutamate(1-) → 4-hydroxy-2-oxoglutarate(2-) + L-glutamate(1-) in the cytosol. L-Erythro-4-Hydroxyglutamate:2-Oxoglutarate Aminotransferase (EC 2.6.1.23), encoded by 525341.3.peg.405 or 525341.3.peg.415 or 525341.3.peg.642.
- ATP + L-glutamate(1-) → ADP + L-Glutamate 5-phosphate in the cytosol. glutamate 5-kinase (EC 2.7.2.11), encoded by 525341.3.peg.551.
- L-Glutamate 5-phosphate + H+ + NADPH ⇌ L-Glutamate 5-semialdehyde + NADP+ + phosphate in the cytosol. Glutamate-5-semialdehyde dehydrogenase, reversible, encoded by 525341.3.peg.552.
- 5-Methylthioadenosine + H2O → 5-Methylthio-D-ribose + Adenine in the cytosol. methylthioadenosine nucleosidase (EC 3.2.2.16, 3.2.2.9), encoded by 525341.3.peg.1410.
- NADP+ + L-proline ⇌ 1-Pyrroline-5-carboxylate + 2 H+ + NADPH in the cytosol. L-ProlineNADP+ 5-oxidoreductase, encoded by 525341.3.peg.553.
- NAD+ + L-proline → 1-Pyrroline-5-carboxylate + 2 H+ + NADH in the cytosol. L-ProlineNAD+ 5-Oxidoreductase (EC 1.5.1.2, 1.5.99.8), encoded by 525341.3.peg.553.

Genes: 525341.3.peg.550, 525341.3.peg.411, 525341.3.peg.466, 525341.3.peg.405, 525341.3.peg.415, 525341.3.peg.642, 525341.3.peg.552, 525341.3.peg.551, 525341.3.peg.1410, 525341.3.peg.553